One subsystem of AGORA2 Bacteroides sp 2 1 7, a genome-scale metabolic model of Bacteroides sp 2 1 7, version 2.01: 18 reactions and 17 genes.

1. N-acetylornithine carbamoyltransferase, EC 2.1.3.9
   N(2)-acetyl-L-ornithine + Carbamoyl phosphate => N-Acetyl-L-citrulline + hydrogenphosphate  (cytosol)
   Genes: 457388.5.peg.2346
   MetaNetX MNXR8742

2. acetylornithine transaminase, EC 2.6.1.11
   N(2)-acetyl-L-ornithine + 2-Oxoglutarate <=> 2-acetamido-5-oxopentanoate + L-glutamate  (cytosol)
   Genes: 457388.5.4164_7.peg
   MetaNetX MNXR30610

3. glutamate 5-kinase, EC 2.7.2.11
   ATP + L-glutamate => ADP + L-Glutamate 5-phosphate  (cytosol)
   Genes: 457388.5.2343.peg
   MetaNetX MNXR32778

4. Glutamate-5-semialdehyde dehydrogenase, reversible, EC 1.2.1.41
   L-Glutamate 5-phosphate + proton + Nicotinamide adenine dinucleotide phosphate - reduced <=> L-Glutamate 5-semialdehyde + Nicotinamide adenine dinucleotide phosphate + hydrogenphosphate  (cytosol)
   Genes: 457388.5.2344.peg
   MetaNetX MNXR2454

5. ornithine transacetylase, EC 2.3.1.35
   N(2)-acetyl-L-ornithine + L-glutamate <=> N-acetyl-L-glutamate(2-) + Ornithine  (cytosol)
   Genes: 457388.5.425_17.peg
   MetaNetX MNXR32051

6. acetylglutamate kinase, EC 2.7.2.8
   N-acetyl-L-glutamate(2-) + ATP => N-acetyl-L-gamma-glutamyl phosphate(3-) + ADP  (cytosol)
   Genes: 457388.5.peg.2891
   MetaNetX MNXR382

7. putative succinylornthine synthesis (hypothetical reaction)
   Ornithine + Succinate => Water + N2-Succinyl-L-ornithine  (cytosol)

8. ornithine transaminase, EC 2.6.1.13
   2-Oxoglutarate + Ornithine => L-Glutamate 5-semialdehyde + L-glutamate  (cytosol)
   Genes: 457388.5.peg.3517
   MetaNetX MNXR32050

9. Agmantine deiminase, EC 3.5.3.12
   agmatinium(2+) + Water => N-Carbamoylputrescine + Ammonium  (cytosol)
   Genes: 457388.5.peg.1169
   MetaNetX MNXR81576

10. N-Carbamoylputrescine amidase, EC 3.5.1.53
   Water + 2 proton + N-Carbamoylputrescine => Carbon dioxide + Ammonium + Putrescine  (cytosol)
   Genes: 457388.5.peg.1170
   MetaNetX MNXR82011

11. L-Erythro-4-Hydroxyglutamate:2-Oxoglutarate Aminotransferase, EC 2.6.1.1
   2-Oxoglutarate + erythro-4-hydroxy-L-glutamate(1-) => 4-hydroxy-2-oxoglutarate(2-) + L-glutamate  (cytosol)
   Genes: 457388.5.peg.1103 or 457388.5.peg.2096 or 457388.5.peg.68 or 457388.5.peg.984
   MetaNetX MNXR33771

12. 2-dehydro-3-deoxy-phosphogluconate aldolase, EC 4.1.2.14
   4-hydroxy-2-oxoglutarate(2-) <=> glyoxylate + Pyruvate  (cytosol)
   Genes: 457388.5.peg.344
   MetaNetX MNXR1487

13. 5-Methylthioribose-1-Phosphate Isomerase, EC 5.3.1.23
   5-Methylthio-5-deoxy-D-ribose 1-phosphate <=> 5-Methylthio-5-deoxy-D-ribulose 1-phosphate  (cytosol)
   Genes: 457388.5.peg.2362
   Rhea 19992; KEGG R04420; MetaNetX MNXR101759

14. L-ProlineNADP+ 5-oxidoreductase, EC 1.5.1.2
   Nicotinamide adenine dinucleotide phosphate + L-proline <=> 1-Pyrroline-5-carboxylate + 2 proton + Nicotinamide adenine dinucleotide phosphate - reduced  (cytosol)
   Genes: 457388.5.peg.2335
   MetaNetX MNXR7299

15. L-ProlineNAD+ 5-Oxidoreductase, EC 1.5.1.2, 1.5.99.8
   Nicotinamide adenine dinucleotide + L-proline => 1-Pyrroline-5-carboxylate + 2 proton + Nicotinamide adenine dinucleotide - reduced  (cytosol)
   Genes: 457388.5.peg.2335
   Rhea 14108; KEGG R01248; MetaNetX MNXR102303

16. Spermidine acetyltransferase, EC 2.3.1.57
   Acetyl-CoA + Spermidine => N(1)-acetylspermidinium(2+) + Coenzyme A + proton  (cytosol)
   Genes: 457388.5.peg.2555
   MetaNetX MNXR104491

17. Spermidine acetyltransferase (N8), EC 2.3.1.57, 2.6.1.29
   Acetyl-CoA + Spermidine => Coenzyme A + proton + N(8)-acetylspermidinium(2+)  (cytosol)
   Genes: 457388.5.peg.2555
   MetaNetX MNXR104492

18. N-succinyl-L-citrulline desuccinylase (spontaneous)
   Water + N-succinyl-L-citrulline => L-citrulline + proton + Succinate  (cytosol)

Subsystem: Arginine and proline metabolism